Phaseolus_vulgaris_SEED_model (dengxiao01/model_contorl): ubiquinol-9 biosynthesis (eukaryotic)
Organism: Phaseolus vulgaris
3 reactions and 2 genes.
The model file names no subsystems; reactions are grouped by the subsystem or pathway that their identifiers have in BiGG, VMH, KEGG or MetaCyc, so a group may be only a fragment of its pathway.

reaction | equation | compartment | EC | gene rule | PMID
RXN-9278 | NADPH + O2 + H+ + Nonaprenyl-4-hydroxybenzoate => H2O + NADP + 3,4-dihydroxy-5-all-trans-nonaprenylbenzoate | mitochondria_0 | 1.14.13.- | Phvul.008G135500.1 | -
3-nonaprenyl-4,5-dihydroxybenzoate methyltransferase | S-Adenosyl-L-methionine + 3,4-dihydroxy-5-all-trans-nonaprenylbenzoate <=> S-Adenosyl-homocysteine + H+ + 3-(3,7,11,15,19,23-nonamethyltetracosa-2,6,10,14,18,22-hexaenyl) -4-hydroxy-5-methoxy-benzoic acid | mitochondria_0 | 2.1.1.114 | Phvul.008G264200.1 | -
RXN-9284 | H+ + 3-(3,7,11,15,19,23-nonamethyltetracosa-2,6,10,14,18,22-hexaenyl) -4-hydroxy-5-methoxy-benzoic acid => CO2 + 2-methoxy-6-(all-trans-nonaprenyl)phenol | mitochondria_0 | 4.1.1.- | unknown gene | -

Genes: Phvul.008G264200.1, Phvul.008G135500.1